Tyrosine metabolism in Acinetobacter baumannii MDR TJ
Subsystem of AGORA2 Acinetobacter baumannii MDR TJ, a genome-scale metabolic model of Acinetobacter baumannii MDR TJ, version 2.01. It holds 9 reactions and 14 genes.

1. 5 carboxymethyl 2 hydroxymuconate delta isomerase, EC 5.3.3.10
   5-Carboxymethyl-2-hydroxymuconate <=> 5-Carboxy-2-oxohept-3-enedioate  (cytosol)
   Genes: ABTJ_RS07130
   MetaNetX MNXR81415

2. Arogenate dehydrogenase (NAD+), EC 1.3.1.43
   L-Arogenate + NAD+ <=> CO2 + NADH + L-tyrosine  (cytosol)
   Genes: 889738.3.1459_23_6.peg
   MetaNetX MNXR7251

3. Tyrosine Transaminase, EC 2.6.1.1, 2.6.1.5, 2.6.1.57, 2.6.1.9
   2-Oxoglutarate + L-tyrosine <=> 3-(4-hydroxyphenyl)pyruvate + L-glutamate  (cytosol)
   Genes: 889738.3.1439_21.peg or 889738.3.152_16.peg or 889738.3.1801_21.peg or 889738.3.21_21.peg or 889738.3.2453_21.peg or 889738.3.2468_21.peg or 889738.3.289_21.peg or 889738.3.3330_20.peg or 889738.3.355_21.peg
   KEGG R00734; MetaNetX MNXR105000

4. 4-Hydroxyphenylpyruvate:Oxygen Oxidoreductase, EC 1.13.11.27
   3-(4-hydroxyphenyl)pyruvate + O2 => CO2 + homogentisate  (cytosol)
   Genes: ABTJ_RS00325
   Rhea 16192; KEGG R02521; MetaNetX MNXR94843

5. indolepyruvate ferredoxin oxidoreductase (hydroxyphenylpyvurate), EC 1.2.7.8
   3-(4-hydroxyphenyl)pyruvate + CoA + Oxidized ferredoxin + H+ <=> CO2 + Reduced ferredoxin + 4-Hydroxyphenylacetyl-CoA  (cytosol)

6. phenylacetate-CoA ligase (hydroxyphenylacetate), EC 6.2.1.-
   4-hydroxyphenylacetate + ATP + CoA <=> AMP + 4-Hydroxyphenylacetyl-CoA + Diphosphate  (cytosol)

7. prephenate dehydrogenase, EC 1.3.1.12
   NAD+ + Prephenate => 3-(4-hydroxyphenyl)pyruvate + CO2 + NADH  (cytosol)
   Genes: 889738.3.1459_23_6.peg
   MetaNetX MNXR4402

8. PrephenateNADP+ oxidoreductase(decarboxylating), EC 1.3.1.13
   NADP+ + Prephenate => 3-(4-hydroxyphenyl)pyruvate + CO2 + NADPH  (cytosol)
   Genes: ABTJ_RS06110
   MetaNetX MNXR4403

9. Tyramine:Oxygen Oxidoreductase (Deaminating) (Flavin-Containing) (Cytosol), EC 1.4.3.21, 1.4.3.4, 1.4.9.2, 1.4.99.4
   H2O + O2 + Tyramine => (4-hydroxyphenyl)acetaldehyde + Hydrogen peroxide + Ammonium  (cytosol)
   Genes: ABTJ_RS08575
   KEGG R02382; MetaNetX MNXR104996

Genes: ABTJ_RS00325, ABTJ_RS07130, 889738.3.1459_23_6.peg, ABTJ_RS06110, ABTJ_RS08575, 889738.3.1439_21.peg, 889738.3.152_16.peg, 889738.3.1801_21.peg, 889738.3.21_21.peg, 889738.3.2453_21.peg, 889738.3.2468_21.peg, 889738.3.289_21.peg, 889738.3.3330_20.peg, 889738.3.355_21.peg